Starch and sucrose metabolism in Lactobacillus apis
Subsystem of Lactobacillus apis strain Hma11 (Tjmoutinho/Lactobacillus), a genome-scale metabolic model of Lactobacillus apis. It holds 6 reactions and 7 genes.
The model file names no subsystems; reactions are grouped by the subsystem or pathway that their identifiers have in BiGG, VMH, KEGG or MetaCyc, so a group may be only a fragment of its pathway.

reaction | equation | compartment | EC | gene rule | PMID
rxn00022_c: maltose glucohydrolase | H2O + Maltose => 2 D-Glucose | cytosol | 3.2.1.20 | 303541_._3_._peg_._1477 or 303541_._3_._peg_._1228 | -
rxn06094_c: Dextrin 6-alpha-D-glucanohydrolase | H2O + Starch <=> D-Glucose + Amylose | cytosol | 3.2.1.33 | 303541_._3_._peg_._685 | -
rxn00020_c: cellobiose glucohydrolase | H2O + CELB => 2 beta-D-Glucose | cytosol | 3.2.1.21 | 303541_._3_._peg_._1352 or 303541_._3_._peg_._683 | -
rxn01215_c: 3-phospho-D-glyceroyl-phosphate:alpha-D-glucose-1-phosphate 6-phosphotransferase | H+ + Glucose-1-phosphate + 1,3-Bisphospho-D-glycerate <=> 3-Phosphoglycerate + alpha-D-glucose-1,6-biphosphate | cytosol | 2.7.1.106 | 303541_._3_._peg_._795 | -
rxn01967_c: beta-D-Glucose 1-phosphate 1,6-phosphomutase | beta-D-Glucose 1-phosphate <=> beta-D-Glucose 6-phosphate | cytosol | 5.4.2.6 | 303541_._3_._peg_._678 or 303541_._3_._peg_._678 | -
rxn00222_c: cellobiose glucohydrolase | H2O + CELB => 2 D-Glucose | cytosol | 3.2.1.21, 3.2.1.74 | 303541_._3_._peg_._1352 or 303541_._3_._peg_._683 | -

Genes: 303541_._3_._peg_._1477, 303541_._3_._peg_._1228, 303541_._3_._peg_._1352, 303541_._3_._peg_._683, 303541_._3_._peg_._795, 303541_._3_._peg_._678, 303541_._3_._peg_._685